One subsystem of seed_model_SEED_model (FarukEfe/McMasterU-iGEM-2025-Modelling), a genome-scale metabolic model of an organism or community that the file does not name: 3 reactions.
The model file names no subsystems; reactions are grouped by the subsystem or pathway that their identifiers have in BiGG, VMH, KEGG or MetaCyc, so a group may be only a fragment of its pathway.

1. IscS, EC 2.8.1.7
   L-Cysteine + -Cys- <=> L-Alanine + 3-disulfanylalanine residue  (cytosol_0)
   Genes: unknown gene

2. IscS, EC 2.8.1.7
   L-Cysteine + -Cys- <=> L-Alanine + 3-disulfanylalanine residue  (stroma_0)
   Genes: unknown gene

3. IscS, EC 2.8.1.7
   L-Cysteine + -Cys- <=> L-Alanine + 3-disulfanylalanine residue  (mitochondria_0)
   Genes: unknown gene

Subsystem: molybdenum cofactor biosynthesis